One subsystem of AGORA2 Escherichia coli 97 0259, a genome-scale metabolic model of Escherichia coli 97 0259, version 2.01: 28 reactions and 18 genes.

1. oxidoreductase, EC 1.14.13.-
   2-Octaprenyl-3-methyl-6-methoxy-1,4-benzoquinone + NADPH + O2 -> H2O + NADP+ + 2-Octaprenyl-3-methyl-5-hydroxy-6-methoxy-1,4-benzoquinone  (cytosol)
   Genes: 869672.4.2020_16.peg

2. 3-demethylubiquinone-9 3-o-methyltransferase, EC 2.1.1.64
   S-Adenosyl-L-methionine + 2-Octaprenyl-3-methyl-5-hydroxy-6-methoxy-1,4-benzoquinone <-> S-Adenosyl-L-homocysteine + Ubiquinone-8  (cytosol)
   Genes: 869672.4.1869_11.peg or 869672.4.1869_11.peg or 869672.4.4689_11.peg or 869672.4.4689_11.peg

3. S-adenosylmethione,2-demthylmenaquinone methyltransferase (menaquinone 7)
   S-Adenosyl-L-homocysteine + Menaquinol 7 + NADP+ -> 2-Demethylmenaquinone 7 + S-Adenosyl-L-methionine + NADPH  (cytosol)

4. 1,4-dihydroxy-2-naphthoate polyprenyltransferase, EC 2.5.1.74
   2-Demethylmenaquinone 7 + CO2 + NADH + Diphosphate -> 1,4-Dihydroxy-2-naphthoate + all-trans-Heptaprenyl diphosphate + NAD+  (cytosol)

5. 1,4-dihydroxy-2-naphthoate octaprenyltransferase
   1,4-Dihydroxy-2-naphthoate + all-trans-Octaprenyl diphosphate -> 2-Demethylmenaquinone 8 + CO2 + H+ + Diphosphate  (cytosol)
   Genes: 869672.4.3975.peg

6. S-adenosylmethione:2-demthylmenaquinone methyltransferase (menaquinone 8)
   2-Demethylmenaquinone 8 + S-Adenosyl-L-methionine <-> S-Adenosyl-L-homocysteine + H+ + Menaquinone 8  (cytosol)
   Genes: 869672.4.4114.peg

7. 1,4-dihydroxy-2-naphthoate octaprenyltransferase, EC 2.5.1.74
   1,4-Dihydroxy-2-naphthoate + H+ + all-trans-Octaprenyl diphosphate -> 2-Demethylmenaquinol 8 + CO2 + Diphosphate  (cytosol)

8. S-adenosylmethione:2-demthylmenaquinole methyltransferase (menaquinone 8), EC 2.1.1.163
   2-Demethylmenaquinol 8 + S-Adenosyl-L-methionine -> S-Adenosyl-L-homocysteine + H+ + Menaquinol 8  (cytosol)

9. 3-Dimethylubiquinonol 3-methyltransferase, EC 2.1.1.64
   2-Octaprenyl-3-methyl-5-hydroxy-6-methoxy-1,4-benzoquinol + S-Adenosyl-L-methionine -> S-Adenosyl-L-homocysteine + H+ + Ubiquinol-8  (cytosol)

10. 2-octaprenyl-6-hydroxyphenol methylase, EC 2.1.1.222, 2.1.1.64
   2-Octaprenyl-6-hydroxyphenol + S-Adenosyl-L-methionine -> 2-Octaprenyl-6-methoxyphenol + S-Adenosyl-L-homocysteine + H+  (cytosol)
   Genes: 869672.4.1869_11.peg or 869672.4.1869_11.peg or 869672.4.4689_11.peg or 869672.4.4689_11.peg

11. 2-octaprenyl-6-methoxyphenol hydroxylase, EC 1.14.13.-
   2-Octaprenyl-6-methoxyphenol + O2 -> 2-Octaprenyl-6-methoxy-1,4-benzoquinone + H2O  (cytosol)
   Genes: 869672.4.2838.peg

12. 2-octaprenyl-6-methoxyphenol hydroxylase (anaerobic), EC 1.14.13.-
   2-Octaprenyl-6-methoxyphenol + 2 ATP + 3 H2O + NAD+ -> 2-Octaprenyl-6-methoxy-1,4-benzoquinol + 2 ADP + 3 H+ + NADH + 2 phosphate  (cytosol)

13. 2-Octaprenyl-6-methoxy-benzoquinol methylase, EC 2.1.1.201
   2-Octaprenyl-6-methoxy-1,4-benzoquinol + S-Adenosyl-L-methionine -> 2-Octaprenyl-3-methyl-6-methoxy- 1,4-benzoquinol + S-Adenosyl-L-homocysteine + H+  (cytosol)

14. 2-Octaprenyl-3-methyl-6-methoxy-1,4-benzoquinol hydroxylase (anaerobic), EC 1.14.13.-
   2-Octaprenyl-3-methyl-6-methoxy- 1,4-benzoquinol + 2 ATP + 3 H2O + NAD+ -> 2-Octaprenyl-3-methyl-5-hydroxy-6-methoxy-1,4-benzoquinol + 2 ADP + 3 H+ + NADH + 2 phosphate  (cytosol)

15. Chorismate pyruvate lyase, EC 4.1.3.40
   chorismate -> 4-hydroxybenzoate + Pyruvate  (cytosol)
   Genes: 869672.4.3892_1.peg

16. Hydroxybenzoate octaprenyltransferase, EC 2.5.1.39
   4-hydroxybenzoate + all-trans-Octaprenyl diphosphate -> 3-Octaprenyl-4-hydroxybenzoate + Diphosphate  (cytosol)
   Genes: 869672.4.3891_4.peg

17. Octaprenyl-hydroxybenzoate decarboxylase, EC 4.1.1.-
   3-Octaprenyl-4-hydroxybenzoate + H+ -> 2-Octaprenylphenol + CO2  (cytosol)
   Genes: 869672.4.4106_6.peg

18. R04987, EC 1.14.13.-
   2-Octaprenylphenol + H+ + NADPH + O2 -> 2-Octaprenyl-6-hydroxyphenol + H2O + NADP+  (cytosol)
   Genes: 869672.4.2839.peg

19. 2-Octaprenylphenol hydroxylase (anaerobic)
   2-Octaprenylphenol + 2 ATP + 3 H2O + NAD+ -> 2-Octaprenyl-6-hydroxyphenol + 2 ADP + 3 H+ + NADH + 2 phosphate  (cytosol)

20. 2 succinyl 6 hydroxy 2 4 cyclohexadiene 1 carboxylate synthase, EC 4.2.99.20, 2.2.1.9
   2-Oxoglutarate + H+ + Isochorismate <-> 2-Succinyl-6-hydroxy-2,4-cyclohexadiene-1-carboxylate + CO2 + Pyruvate  (cytosol)

21. O-succinylbenzoate-CoA synthase, EC 4.2.1.-
   2-Succinyl-6-hydroxy-2,4-cyclohexadiene-1-carboxylate -> H2O + o-Succinylbenzoate  (cytosol)
   Genes: 869672.4.1836.peg

22. o-succinylbenzoate-CoA ligase, EC 6.2.1.26
   ATP + CoA + o-Succinylbenzoate -> AMP + Diphosphate + O-Succinylbenzoyl-CoA  (cytosol)
   Genes: 869672.4.1837.peg

23. 1,4-dihydroxy-2-naphthoyl-CoA synthase
   H+ + O-Succinylbenzoyl-CoA -> 1,4-Dihydroxy-2-naphthoyl-CoA + H2O  (cytosol)
   Genes: EC990741_RS15040

24. 1,4-dihydroxy-2-naphthoyl-CoA hydrolase
   1,4-Dihydroxy-2-naphthoyl-CoA + H2O -> CoA + 1,4-Dihydroxy-2-naphthoate + H+  (cytosol)
   Genes: 869672.4.1299.peg

25. naphthoate synthase, EC 4.1.3.36
   O-Succinylbenzoyl-CoA -> CoA + 1,4-Dihydroxy-2-naphthoate  (cytosol)
   Genes: 869672.4.1835.peg

26. isochorismate synthase, EC 5.4.99.6
   chorismate <-> Isochorismate  (cytosol)
   Genes: 869672.4.1832.peg

27. 2-succinyl-5-enolpyruvyl-6-hydroxy-3-cyclohexene-1-carboxylic-acid synthase, EC 2.2.1.9
   2-Oxoglutarate + H+ + Isochorismate -> 2-Succinyl-5-enolpyruvyl-6-hydroxy-3-cyclohexene-1-carboxylate + CO2  (cytosol)
   Genes: 869672.4.1833.peg

28. 2-succinyl-6-hydroxy-2,4-cyclohexadiene-1-carboxylate synthase, EC 4.2.99.20
   2-Succinyl-5-enolpyruvyl-6-hydroxy-3-cyclohexene-1-carboxylate -> 2-Succinyl-6-hydroxy-2,4-cyclohexadiene-1-carboxylate + Pyruvate  (cytosol)
   Genes: 869672.4.1834.peg

Subsystem: Ubiquinone and other terpenoid-quinone biosynthesis